Ruminiclostridium_9 (cgj-tang/MAMBO_MCMC_run): Sphingolipid metabolism
Organism: Acetivibrio thermocellus DSM 2360
3 reactions and 7 genes.
The model file names no subsystems; reactions are grouped by the subsystem or pathway that their identifiers have in BiGG, VMH, KEGG or MetaCyc, so a group may be only a fragment of its pathway.

reaction | equation | compartment | EC | gene rule | PMID
beta-D-Galactosyl-1,4-beta-D-glucosylceramide galactohydrolase | H2O + LacCer <=> Galactose + Glucocerebroside | cytosol_0 | 3.2.1.23 | (fig|572545.3.peg.1112) or (fig|572545.3.peg.3033) or (fig|572545.3.peg.1115) or (fig|572545.3.peg.1116) | -
beta-D-Galactosyl-1,4-beta-D-glucosylceramide galactohydrolase | H2O + LacCer <=> beta D-Galactose + Glucocerebroside | cytosol_0 | 3.2.1.23 | (fig|572545.3.peg.1116) or (fig|572545.3.peg.3033) or (fig|572545.3.peg.1115) or (fig|572545.3.peg.1112) | -
Acylneuraminyl hydrolase | Neu5Ac + Cerebroside <=> H2O + GM4 | cytosol_0 | 3.2.1.18 | (fig|572545.3.peg.1503) or (fig|572545.3.peg.2960) or (fig|572545.3.peg.2961) | -